One subsystem of AGORA2 Streptococcus agalactiae GB00012, a genome-scale metabolic model of Streptococcus agalactiae GB00012, version 2.01: 474 reactions and 127 genes (part 3 of 3).

310. transport of D-Glucuronate Norverapamil Glucuronide
   Norverapamil Glucuronide [extracellular space] -> Norverapamil Glucuronide [cytosol]
   Genes: 1154893.3.202_58.peg

311. beta-glucuronidase reaction product export Norverapamil
   Norverapamil [cytosol] -> Norverapamil [extracellular space]

312. transport of D-Glucuronate N-Hydroxylated Phenacetin Glucuronide
   N-Hydroxylated Phenacetin Glucuronide [extracellular space] -> N-Hydroxylated Phenacetin Glucuronide [cytosol]
   Genes: 1154893.3.202_58.peg

313. beta-glucuronidase reaction product export N-Hydroxylated Phenacetin
   N-Hydroxylated Phenacetin [cytosol] -> N-Hydroxylated Phenacetin [extracellular space]

314. O2 transport in via diffusion
   O2 [extracellular space] -> O2 [cytosol]

315. transport of D-Glucuronate O-Desmethylepigalantamine Glucuronide
   O-Desmethylepigalantamine Glucuronide [extracellular space] -> O-Desmethylepigalantamine Glucuronide [cytosol]
   Genes: 1154893.3.202_58.peg

316. beta-glucuronidase reaction product export O-Desmethylepigalantamine
   O-Desmethylepigalantamine [cytosol] -> O-Desmethylepigalantamine [extracellular space]

317. transport of D-Glucuronate O-Desmethylgalantamine Glucuronide
   O-Desmethylgalantamine Glucuronide [extracellular space] -> O-Desmethylgalantamine Glucuronide [cytosol]
   Genes: 1154893.3.202_58.peg

318. beta-glucuronidase reaction product export O-Desmethylgalantamine
   O-Desmethylgalantamine [cytosol] -> O-Desmethylgalantamine [extracellular space]

319. transport of D-Glucuronate Etravarine Monohydroxylated Glucuronide (M7)
   Etravarine Monohydroxylated Glucuronide (M7) [extracellular space] -> Etravarine Monohydroxylated Glucuronide (M7) [cytosol]
   Genes: 1154893.3.202_58.peg

320. beta-glucuronidase reaction product export Etravarine Monohydroxylated (M1  M2  M3)
   Etravarine Monohydroxylated (M1, M2, M3) [cytosol] -> Etravarine Monohydroxylated (M1, M2, M3) [extracellular space]

321. transport of D-Glucuronate Phenobarbital O-Glucuronide
   Phenobarbital O-Glucuronide [extracellular space] -> Phenobarbital O-Glucuronide [cytosol]
   Genes: 1154893.3.202_58.peg

322. beta-glucuronidase reaction product export P-Hydroxyphenobarbital
   P-Hydroxyphenobarbital [cytosol] -> P-Hydroxyphenobarbital [extracellular space]

323. L-phenylalanine reversible transport via proton symport
   H+ [extracellular space] + L-phenylalanine [extracellular space] <-> H+ [cytosol] + L-phenylalanine [cytosol]

324. transport of D-Glucuronate 3-(3-hydroxyphenyl)propionate glucuronide
   3-(3-Hydroxyphenyl)Propionate Glucuronide [extracellular space] -> 3-(3-Hydroxyphenyl)Propionate Glucuronide [cytosol]
   Genes: 1154893.3.202_58.peg

325. beta-glucuronidase reaction product export 3-(3-hydroxyphenyl)propionate
   p-hydroxyphenylpropionic acid [cytosol] -> p-hydroxyphenylpropionic acid [extracellular space]

326. transport of D-Glucuronate Phenacetin Glucuronide
   Phenacetin Glucuronide [extracellular space] -> Phenacetin Glucuronide [cytosol]
   Genes: 1154893.3.202_58.peg

327. phosphate transport via ABC system, EC 3.6.3.27
   ATP [cytosol] + H2O [cytosol] + phosphate [extracellular space] -> ADP [cytosol] + H+ [cytosol] + 2 phosphate [cytosol]
   Genes: (SAG0302_RS115850 or SAG0302_RS112480 or SAG0302_RS112475) and (SAG0302_RS112470 or SAG0302_RS115845) and (SAG0302_RS112460 or SAG0302_RS115835) and (SAG0302_RS112465 or SAG0302_RS115840)

328. Pantothenate transport via ECF transporter
   ATP [cytosol] + H2O [cytosol] + (R)-Pantothenate [extracellular space] -> ADP [cytosol] + H+ [cytosol] + phosphate [cytosol] + (R)-Pantothenate [cytosol]

329. transport of D-Glucuronate Probenecid Acyl Beta-D-Glucuronide
   Probenecid Acyl Beta-D-Glucuronide [extracellular space] -> Probenecid Acyl Beta-D-Glucuronide [cytosol]
   Genes: 1154893.3.202_58.peg

330. beta-glucuronidase reaction product export Probenecid
   Probenecid [cytosol] -> Probenecid [extracellular space]

331. transport of D-Glucuronate Prontosil Glucuronide
   Prontosil Glucuronide [extracellular space] -> Prontosil Glucuronide [cytosol]
   Genes: 1154893.3.202_58.peg

332. beta-glucuronidase reaction product export Prontosil
   Prontosil [cytosol] -> Prontosil [extracellular space]

333. transport of D-Glucuronate Propranolol Glucuronide
   Propranolol Glucuronide [extracellular space] -> Propranolol Glucuronide [cytosol]
   Genes: 1154893.3.202_58.peg

334. beta-glucuronidase reaction product export Propranolol
   Propranolol [cytosol] -> Propranolol [extracellular space]

335. L-proline transport via ABC system
   ATP [cytosol] + H2O [cytosol] + L-proline [extracellular space] -> ADP [cytosol] + H+ [cytosol] + phosphate [cytosol] + L-proline [cytosol]
   Genes: SAG0302_RS117080 or SAG0302_RS0110880

336. transport of D-Glucuronate Paroxetine Mii Glucuronide
   Paroxetine Mii Glucuronide [extracellular space] -> Paroxetine Mii Glucuronide [cytosol]
   Genes: 1154893.3.202_58.peg

337. beta-glucuronidase reaction product export Paroxetine Mii
   Paroxetine Mii [cytosol] -> Paroxetine Mii [extracellular space]

338. transport of D-Glucuronate Paroxetine Mi Glucuronide
   Paroxetine Mi Glucuronide [extracellular space] -> Paroxetine Mi Glucuronide [cytosol]
   Genes: 1154893.3.202_58.peg

339. beta-glucuronidase reaction product export Paroxetine Mi
   Paroxetine Mi [cytosol] -> Paroxetine Mi [extracellular space]

340. Putrescine-ABC transport, EC 3.6.3.31
   ATP [cytosol] + H2O [cytosol] + Putrescine [extracellular space] -> ADP [cytosol] + H+ [cytosol] + phosphate [cytosol] + Putrescine [cytosol]
   Genes: unknown gene and SAG0302_RS111885 and SAG0302_RS111875 and SAG0302_RS111880 and unknown genes and SAG0302_RS111890

341. transport of D-Glucuronate pitavastatin-glucuronide
   pitavastatin-glucuronide [extracellular space] -> pitavastatin-glucuronide [cytosol]
   Genes: 1154893.3.202_58.peg

342. beta-glucuronidase reaction product export pitavastatin
   pitavastatin [cytosol] -> pitavastatin [extracellular space]

343. transport of D-Glucuronate pravastatin glucuronide
   pravastatin glucuronide [extracellular space] -> pravastatin glucuronide [cytosol]
   Genes: 1154893.3.202_58.peg

344. beta-glucuronidase reaction product export pravastatin
   pravastatin [cytosol] -> pravastatin [extracellular space]

345. Ubiquinone-8 uptake via ABC transporter
   ATP [cytosol] + H2O [cytosol] + Ubiquinone-8 [extracellular space] -> ADP [cytosol] + H+ [cytosol] + phosphate [cytosol] + Ubiquinone-8 [cytosol]

346. transport of D-Glucuronate Lactam N-Glucuronide Of R406
   Lactam N-Glucuronide Of R406 [extracellular space] -> Lactam N-Glucuronide Of R406 [cytosol]
   Genes: 1154893.3.202_58.peg

347. beta-glucuronidase reaction product export R406
   R406 [cytosol] -> R406 [extracellular space]

348. transport of D-Glucuronate Glucuronide R529
   Glucuronide R529 [extracellular space] -> Glucuronide R529 [cytosol]
   Genes: 1154893.3.202_58.peg

349. beta-glucuronidase reaction product export R529
   R529 [cytosol] -> R529 [extracellular space]

350. Transport of regorafenib-glucuronide
   regorafenib-N-ß-glucuronide [extracellular space] -> regorafenib-N-ß-glucuronide [cytosol]
   Genes: 1154893.3.202_58.peg

351. beta-glucuronidase reaction product export regorafenib
   Regorafenib [cytosol] -> Regorafenib [extracellular space]

352. transport of D-Glucuronate Repaglinide Acyl-Beta-D-Glucuronide
   Repaglinide Acyl-Beta-D-Glucuronide [extracellular space] -> Repaglinide Acyl-Beta-D-Glucuronide [cytosol]
   Genes: 1154893.3.202_58.peg

353. beta-glucuronidase reaction product export Repaglinide
   Repaglinide [cytosol] -> Repaglinide [extracellular space]

354. riboflavin transport in via proton symport reversible
   H+ [extracellular space] + Riboflavin [extracellular space] <-> H+ [cytosol] + Riboflavin [cytosol]
   Genes: SAG0302_RS113420

355. transport of D-Glucuronate SKF 104557 Carbamyl Glucuronide
   SKF 104557 Carbamyl Glucuronide [extracellular space] -> SKF 104557 Carbamyl Glucuronide [cytosol]
   Genes: 1154893.3.202_58.peg

356. beta-glucuronidase reaction product export SKF 104557  (N-Despropyl Ropinirole)
   SKF 104557 (N-Despropyl Ropinirole) [cytosol] -> SKF 104557 (N-Despropyl Ropinirole) [extracellular space]

357. transport of D-Glucuronate SKF 96990 Glucuronide
   SKF 96990 Glucuronide [extracellular space] -> SKF 96990 Glucuronide [cytosol]
   Genes: 1154893.3.202_58.peg

358. beta-glucuronidase reaction product export SKF 96990
   SKF 96990 [cytosol] -> SKF 96990 [extracellular space]

359. transport of D-Glucuronate SKF 89124 Glucuronide
   SKF 89124 Glucuronide [extracellular space] -> SKF 89124 Glucuronide [cytosol]
   Genes: 1154893.3.202_58.peg

360. beta-glucuronidase reaction product export Hydroxy Ropinirole
   Hydroxy Ropinirole [cytosol] -> Hydroxy Ropinirole [extracellular space]

361. transport of D-Glucuronate rosuvastatin-glucuronide
   rosuvastatin-glucuronide [extracellular space] -> rosuvastatin-glucuronide [cytosol]
   Genes: 1154893.3.202_58.peg

362. beta-glucuronidase reaction product export rosuvastatin
   rosuvastatin [cytosol] -> rosuvastatin [extracellular space]

363. transport of D-Glucuronate R-6-Hydroxywarfarin Glucuronate
   R-6-Hydroxywarfarin Glucuronate [extracellular space] -> R-6-Hydroxywarfarin Glucuronate [cytosol]
   Genes: 1154893.3.202_58.peg

364. beta-glucuronidase reaction product export R-6-Hydroxywarfarin
   R-6-Hydroxywarfarin [cytosol] -> R-6-Hydroxywarfarin [extracellular space]

365. transport of D-Glucuronate R-7-Hydroxy Warfarin Glucuronate
   R-7-Hydroxy Warfarin Glucuronate [extracellular space] -> R-7-Hydroxy Warfarin Glucuronate [cytosol]
   Genes: 1154893.3.202_58.peg

366. beta-glucuronidase reaction product export R-7-Hydroxywarfarin
   R-7-Hydroxywarfarin [cytosol] -> R-7-Hydroxywarfarin [extracellular space]

367. transport of D-Glucuronate R-8-Hydroxywarfarin Glucuronate
   R-8-Hydroxywarfarin Glucuronate [extracellular space] -> R-8-Hydroxywarfarin Glucuronate [cytosol]
   Genes: 1154893.3.202_58.peg

368. beta-glucuronidase reaction product export R-8-Hydroxywarfarin
   R-8-Hydroxywarfarin [cytosol] -> R-8-Hydroxywarfarin [extracellular space]

369. salicin transport via PEP:Pyr PTS
   Phosphoenolpyruvate [cytosol] + Salicin [extracellular space] -> Pyruvate [cytosol] + Salicin 6-phosphate [cytosol]
   Genes: SAG0302_RS119665 and (SAG0302_RS118080 or SAG0302_RS119820) and (SAG0302_RS119820 or SAG0302_RS118080) and unknown gene and (SAG0302_RS118080 or SAG0302_RS119820)

370. D sorbitol transport via PEPPyr PTS
   Phosphoenolpyruvate [cytosol] + D-glucitol [extracellular space] -> Pyruvate [cytosol] + D-Sorbitol 6-phosphate [cytosol]
   Genes: unknown genes and SAG0302_RS119665

371. beta-glucuronidase reaction product export Sb-611855 (Intermediate Of M3)
   Sb-611855 (Intermediate Of M3) [cytosol] -> Sb-611855 (Intermediate Of M3) [extracellular space]

372. beta-glucuronidase reaction product export Sb_Y (Intermediate Of M4)
   Sb_Y (Intermediate Of M4) [cytosol] -> Sb_Y (Intermediate Of M4) [extracellular space]

373. transport of D-Glucuronate SCH 488128
   SCH 488128 [extracellular space] -> SCH 488128 [cytosol]
   Genes: 1154893.3.202_58.peg

374. transport of D-Glucuronate SCH 57871 Glucuronide
   SCH 57871 Glucuronide [extracellular space] -> SCH 57871 Glucuronide [cytosol]
   Genes: 1154893.3.202_58.peg

375. beta-glucuronidase reaction product export SCH 57871
   SCH 57871 [cytosol] -> SCH 57871 [extracellular space]

376. L-serine reversible transport via proton symport
   H+ [extracellular space] + L-serine [extracellular space] <-> H+ [cytosol] + L-serine [cytosol]

377. transport of D-Glucuronate Nw 1689 Acyl Glucuronide
   Nw 1689 Acyl Glucuronide [extracellular space] -> Nw 1689 Acyl Glucuronide [cytosol]
   Genes: 1154893.3.202_58.peg

378. beta-glucuronidase reaction product export Nw 1689 (N-Dealkylated Safinamide)
   Nw 1689 (N-Dealkylated Safinamide) [cytosol] -> Nw 1689 (N-Dealkylated Safinamide) [extracellular space]

379. transport of D-Glucuronate Sulfathiazole Glucuronide
   Sulfathiazole Glucuronide [extracellular space] -> Sulfathiazole Glucuronide [cytosol]
   Genes: 1154893.3.202_58.peg

380. beta-glucuronidase reaction product export Sulfathiazole
   Sulfathiazole [cytosol] -> Sulfathiazole [extracellular space]

381. transport of D-Glucuronate simvastatin-acyl-glucuronide
   simvastatin-acyl-glucuronide [extracellular space] -> simvastatin-acyl-glucuronide [cytosol]
   Genes: 1154893.3.202_58.peg

382. transport of D-Glucuronate 2-Sulfamoylacetylphenol Glucuronide
   2-Sulfamoylacetylphenol Glucuronide [extracellular space] -> 2-Sulfamoylacetylphenol Glucuronide [cytosol]
   Genes: 1154893.3.202_58.peg

383. beta-glucuronidase reaction product export 2-Sulfamoylacetylphenol
   2-Sulfamoylacetylphenol [cytosol] -> 2-Sulfamoylacetylphenol [extracellular space]

384. beta-glucuronidase reaction product export simvastatin dihydroxy acid form
   simvastatin dihydroxy acid form [cytosol] -> simvastatin dihydroxy acid form [extracellular space]

385. transport of D-Glucuronate SN38 glucuronide
   SN38 glucuronide [extracellular space] -> SN38 glucuronide [cytosol]
   Genes: 1154893.3.202_58.peg

386. beta-glucuronidase reaction product export SN-38 (active metabolite of irinotecan)
   SN-38 [cytosol] -> SN-38 [extracellular space]

387. sulfate transport in via proton symport
   H+ [extracellular space] + sulfate [extracellular space] <-> H+ [cytosol] + sulfate [cytosol]

388. spermidine transport via ABC system, EC 3.6.3.31
   ATP [cytosol] + H2O [cytosol] + Spermidine [extracellular space] -> ADP [cytosol] + H+ [cytosol] + phosphate [cytosol] + Spermidine [cytosol]
   Genes: unknown genes and SAG0302_RS111890 and SAG0302_RS111880 and SAG0302_RS111875 and SAG0302_RS111885 and unknown gene

389. transport of D-Glucuronate Sulfinpyrazone Glucuronide
   Sulfinpyrazone Glucuronide [extracellular space] -> Sulfinpyrazone Glucuronide [cytosol]
   Genes: 1154893.3.202_58.peg

390. transport of D-Glucuronate Sulfinpyrazone Sulfone Glucuronide
   Sulfinpyrazone Sulfone Glucuronide [extracellular space] -> Sulfinpyrazone Sulfone Glucuronide [cytosol]
   Genes: 1154893.3.202_58.peg

391. beta-glucuronidase reaction product export Sulfinpyrazone Sulfone
   Sulfinpyrazone Sulfone [cytosol] -> Sulfinpyrazone Sulfone [extracellular space]

392. beta-glucuronidase reaction product export Sulfinpyrazone
   Sulfinpyrazone [cytosol] -> Sulfinpyrazone [extracellular space]

393. transport of D-Glucuronate Sitagliptin M3 (Ether Glucuronide Conjugate Of A Hydroxylated Derivative)
   Sitagliptin M3 (Ether Glucuronide Conjugate Of A Hydroxylated Derivative) [extracellular space] -> Sitagliptin M3 (Ether Glucuronide Conjugate Of A Hydroxylated Derivative) [cytosol]
   Genes: 1154893.3.202_58.peg

394. transport of D-Glucuronate Sitagliptin M4 (N-Carbomyl Glucuronide Conjugate)
   Sitagliptin M4 (N-Carbomyl Glucuronide Conjugate) [extracellular space] -> Sitagliptin M4 (N-Carbomyl Glucuronide Conjugate) [cytosol]
   Genes: 1154893.3.202_58.peg

395. beta-glucuronidase reaction product export Sitagliptin
   Sitagliptin [cytosol] -> Sitagliptin [extracellular space]

396. Succinate transport via diffusion
   Succinate [cytosol] <-> Succinate [extracellular space]

397. sucrose transport via PEP:Pyr PTS, EC 2.7.1.69
   Phosphoenolpyruvate [cytosol] + Sucrose [extracellular space] -> Pyruvate [cytosol] + Sucrose 6-phosphate [cytosol]
   Genes: SAG0302_RS119665 and SAG0302_RS114705 and unknown gene and SAG0302_RS114705

398. transport of D-Glucuronate S-4-Hydroxywarfarin Glucuronate
   S-4-Hydroxywarfarin Glucuronate [extracellular space] -> S-4-Hydroxywarfarin Glucuronate [cytosol]
   Genes: 1154893.3.202_58.peg

399. beta-glucuronidase reaction product export S-4-Hydroxywarfarin
   S-4-Hydroxywarfarin [cytosol] -> S-4-Hydroxywarfarin [extracellular space]

400. transport of D-Glucuronate S-6-Hydroxywarfarin Glucuronate
   S-6-Hydroxywarfarin Glucuronate [extracellular space] -> S-6-Hydroxywarfarin Glucuronate [cytosol]
   Genes: 1154893.3.202_58.peg

401. beta-glucuronidase reaction product export S-6-Hydroxywarfarin
   S-6-Hydroxywarfarin [cytosol] -> S-6-Hydroxywarfarin [extracellular space]

402. transport of D-Glucuronate N-(2-Methyl-3-Chlorophenyl)-Anthranilic Acid
   N-(2-Methyl-3-Chlorophenyl)-Anthranilic Acid [extracellular space] -> N-(2-Methyl-3-Chlorophenyl)-Anthranilic Acid [cytosol]
   Genes: 1154893.3.202_58.peg

403. transport of D-Glucuronate Troglitazone Glucuronide
   Troglitazone Glucuronide [extracellular space] -> Troglitazone Glucuronide [cytosol]
   Genes: 1154893.3.202_58.peg

404. beta-glucuronidase reaction product export Troglitazone
   Troglitazone [cytosol] -> Troglitazone [extracellular space]

405. thiamine transport via ABC system
   ATP [cytosol] + H2O [cytosol] + Thiamin [extracellular space] -> ADP [cytosol] + H+ [cytosol] + phosphate [cytosol] + Thiamin [cytosol]
   Genes: 1154893.3.322.peg

406. L-threonine reversible transport via proton symport
   H+ [extracellular space] + L-threonine [extracellular space] <-> H+ [cytosol] + L-threonine [cytosol]

407. beta-glucuronidase reaction product export thiomethyl-sulphoxide-conjugate-acetaminophen
   thiomethyl-sulphoxide-conjugate-acetaminophen [cytosol] -> thiomethyl-sulphoxide-conjugate-acetaminophen [extracellular space]

408. beta-glucuronidase reaction product export Tolfenamic Acid 1A
   Tolfenamic Acid 1A [cytosol] -> Tolfenamic Acid 1A [extracellular space]

409. beta-glucuronidase reaction product export Tolfenamic Acid 1B
   Tolfenamic Acid 1B [cytosol] -> Tolfenamic Acid 1B [extracellular space]

410. beta-glucuronidase reaction product export Tolfenamic Acid 1X
   Tolfenamic Acid 1X [cytosol] -> Tolfenamic Acid 1X [extracellular space]

411. beta-glucuronidase reaction product export Tolfenamic Acid 2A
   Tolfenamic Acid 2A [cytosol] -> Tolfenamic Acid 2A [extracellular space]

412. beta-glucuronidase reaction product export Tolfenamic Acid 2
   Tolfenamic Acid 2 [cytosol] -> Tolfenamic Acid 2 [extracellular space]

413. beta-glucuronidase reaction product export Tolfenamic Acid 3
   Tolfenamic Acid 3 [cytosol] -> Tolfenamic Acid 3 [extracellular space]

414. beta-glucuronidase reaction product export Tolfenamic Acid 4
   Tolfenamic Acid 4 [cytosol] -> Tolfenamic Acid 4 [extracellular space]

415. transport of D-Glucuronate N-(2-Hydroxymethyl-3-Chlorophenyl)-Anthranilic Acid
   N-(2-Hydroxymethyl-3-Chlorophenyl)-Anthranilic Acid [extracellular space] -> N-(2-Hydroxymethyl-3-Chlorophenyl)-Anthranilic Acid [cytosol]
   Genes: 1154893.3.202_58.peg

416. transport of D-Glucuronate N-(2-Hydroxymethyl-3-Chloro-4-Hydroxyphenyl)-Anthranilic Acid
   N-(2-Hydroxymethyl-3-Chloro-4-Hydroxyphenyl)-Anthranilic Acid [extracellular space] -> N-(2-Hydroxymethyl-3-Chloro-4-Hydroxyphenyl)-Anthranilic Acid [cytosol]
   Genes: 1154893.3.202_58.peg

417. transport of D-Glucuronate N-(2-Formyl-3-Chlorophenyl) Anthranilic Acid
   N-(2-Formyl-3-Chlorophenyl) Anthranilic Acid [extracellular space] -> N-(2-Formyl-3-Chlorophenyl) Anthranilic Acid [cytosol]
   Genes: 1154893.3.202_58.peg

418. transport of D-Glucuronate Tolfenamic Acid M4A
   Tolfenamic Acid M4A [extracellular space] -> Tolfenamic Acid M4A [cytosol]
   Genes: 1154893.3.202_58.peg

419. transport of D-Glucuronate N-(2-Methyl-3- Chloro-4-Hydroxyphenyl)-Anthranilic Acid
   N-(2-Methyl-3- Chloro-4-Hydroxyphenyl)-Anthranilic Acid [extracellular space] -> N-(2-Methyl-3- Chloro-4-Hydroxyphenyl)-Anthranilic Acid [cytosol]
   Genes: 1154893.3.202_58.peg

420. transport of D-Glucuronate Tolfenamic Acid M5A
   Tolfenamic Acid M5A [extracellular space] -> Tolfenamic Acid M5A [cytosol]
   Genes: 1154893.3.202_58.peg

421. transport of D-Glucuronate Tolfenamic Acid M5B
   Tolfenamic Acid M5B [extracellular space] -> Tolfenamic Acid M5B [cytosol]
   Genes: 1154893.3.202_58.peg

422. transport of D-Glucuronate N-(2-Carboxy-3-Chlorophenyl)-Anthranilic Acid
   N-(2-Carboxy-3-Chlorophenyl)-Anthranilic Acid [extracellular space] -> N-(2-Carboxy-3-Chlorophenyl)-Anthranilic Acid [cytosol]
   Genes: 1154893.3.202_58.peg

423. transport of D-Glucuronate N-(2-Methyl-3-Chloro-4-Metoxyphenyl)-Anthranilic Acid
   N-(2-Methyl-3-Chloro-4-Metoxyphenyl)-Anthranilic Acid [extracellular space] -> N-(2-Methyl-3-Chloro-4-Metoxyphenyl)-Anthranilic Acid [cytosol]
   Genes: 1154893.3.202_58.peg

424. beta-glucuronidase reaction product export Tolfenamic Acid
   Tolfenamic Acid [cytosol] -> Tolfenamic Acid [extracellular space]

425. transport of D-Glucuronate Telmisartan Glucuronide
   Telmisartan Glucuronide [extracellular space] -> Telmisartan Glucuronide [cytosol]
   Genes: 1154893.3.202_58.peg

426. beta-glucuronidase reaction product export Telmisartan
   Telmisartan [cytosol] -> Telmisartan [extracellular space]

427. beta-glucuronidase reaction product export thiomethyl-conjugate-acetaminophen
   thiomethyl-conjugate-acetaminophen [cytosol] -> thiomethyl-conjugate-acetaminophen [extracellular space]

428. transport of D-Glucuronate Tolcapone N-Acetyl Amino Glucuronide
   Tolcapone N-Acetyl Amino Glucuronide [extracellular space] -> Tolcapone N-Acetyl Amino Glucuronide [cytosol]
   Genes: 1154893.3.202_58.peg

429. beta-glucuronidase reaction product export Tolcapone N-Acetyl Amino Metabolite
   Tolcapone N-Acetyl Amino Metabolite [cytosol] -> Tolcapone N-Acetyl Amino Metabolite [extracellular space]

430. transport of D-Glucuronate Tolcapone Amine Glucuronide
   Tolcapone Amine Glucuronide [extracellular space] -> Tolcapone Amine Glucuronide [cytosol]
   Genes: 1154893.3.202_58.peg

431. beta-glucuronidase reaction product export Tolcapone Amine Derivative
   Tolcapone Amine Derivative [cytosol] -> Tolcapone Amine Derivative [extracellular space]

432. transport of D-Glucuronate Tolcapone 3-Beta-D-Glucuronide
   Tolcapone 3-Beta-D-Glucuronide [extracellular space] -> Tolcapone 3-Beta-D-Glucuronide [cytosol]
   Genes: 1154893.3.202_58.peg

433. beta-glucuronidase reaction product export Tolcapone?è
   Tolcapone [cytosol] -> Tolcapone [extracellular space]

434. beta-glucuronidase reaction product export Tempol Hydroxylamine
   Tempol Hydroxylamine [cytosol] -> Tempol Hydroxylamine [extracellular space]

435. transport of D-Glucuronate Tempol 1-O-Glucuronide And 4-O-Glucoside
   Tempol 1-O-Glucuronide And 4-O-Glucoside [extracellular space] -> Tempol 1-O-Glucuronide And 4-O-Glucoside [cytosol]
   Genes: 1154893.3.202_58.peg

436. transport of D-Glucuronate Tempol 4-O-Glucuronide
   Tempol 4-O-Glucuronide [extracellular space] -> Tempol 4-O-Glucuronide [cytosol]
   Genes: 1154893.3.202_58.peg

437. beta-glucuronidase reaction product export Tempol 4-O-Glucoside
   Tempol 4-O-Glucoside [cytosol] -> Tempol 4-O-Glucoside [extracellular space]

438. trehalose transport via PEP:Pyr PTS, EC 2.7.1.69
   Phosphoenolpyruvate [cytosol] + Trehalose [extracellular space] -> Pyruvate [cytosol] + alpha,alpha-Trehalose 6-phosphate [cytosol]
   Genes: SAG0302_RS118915 and SAG0302_RS119665 and unknown gene and SAG0302_RS118915

439. L-tryptophan reversible transport via proton symport
   H+ [extracellular space] + L-tryptophan [extracellular space] <-> H+ [cytosol] + L-tryptophan [cytosol]

440. transport of D-Glucuronate thiomethyl-sulphoxide-acetaminophen-glucuronide
   thiomethyl-sulphoxide-acetaminophen-glucuronide [extracellular space] -> thiomethyl-sulphoxide-acetaminophen-glucuronide [cytosol]
   Genes: 1154893.3.202_58.peg

441. L-tyrosine reversible transport via proton symport
   H+ [extracellular space] + L-tyrosine [extracellular space] <-> H+ [cytosol] + L-tyrosine [cytosol]

442. uracil transport in via proton symport
   H+ [extracellular space] + uracil [extracellular space] -> H+ [cytosol] + uracil [cytosol]
   Genes: SAG0302_RS111725 or WP_000174081.1

443. L-valine transport via ABC system
   ATP [cytosol] + H2O [cytosol] + L-valine [extracellular space] -> ADP [cytosol] + H+ [cytosol] + phosphate [cytosol] + L-valine [cytosol]
   Genes: 1154893.3.1472_22.peg or 1154893.3.1473_23.peg or 1154893.3.1474_26.peg or 1154893.3.1475_25.peg or 1154893.3.1476.peg

444. L-Valine Transport via Diffusion (Extracellular to Cytosol)
   L-valine [extracellular space] <-> L-valine [cytosol]
   Genes: 1154893.3.36_29.peg

445. L valine transport in via proton symport
   H+ [extracellular space] + L-valine [extracellular space] -> H+ [cytosol] + L-valine [cytosol]
   Genes: SAG0302_RS114450 or SAG0302_RS114085

446. L-Valine Transport in via Sodium Symport
   Sodium [extracellular space] + L-valine [extracellular space] -> Sodium [cytosol] + L-valine [cytosol]
   Genes: 1154893.3.1421_27.peg or 1154893.3.1494_27.peg

447. xanthine transport in via proton symport
   H+ [extracellular space] + Xanthine [extracellular space] -> H+ [cytosol] + Xanthine [cytosol]
   Genes: 1154893.3.1931.peg

448. Transport of estriol-16-glucuronide
   16-Glucuronide-estriol [extracellular space] -> 16-Glucuronide-estriol [cytosol]
   Genes: 1154893.3.202_58.peg

449. Major Facilitator(MFS) TCDB:2.A.1.14.6
   Chloride [extracellular space] <-> Chloride [cytosol]
   Genes: SAG0302_RS117180 or SAG0302_RS111515

450. 7-Aminoclonazepam transport, reversible, hypothetical reaction
   7-Aminoclonazepam [extracellular space] <-> 7-Aminoclonazepam [cytosol]

451. 7-Amino Nitrozepam transport, reversible, hypothetical reaction
   7-Amino Nitrozepam [extracellular space] <-> 7-Amino Nitrozepam [cytosol]

452. Clonazepam transport, reversible, hypothetical reaction
   Clonazepam [extracellular space] <-> Clonazepam [cytosol]

453. Transport of 1,4-Dihydroxy-2-naphthoate, hypothetical reaction
   1,4-Dihydroxy-2-naphthoate [extracellular space] <-> 1,4-Dihydroxy-2-naphthoate [cytosol]

454. Nitrosochloramphenicol transport, reversible, hypothetical reaction
   Nitrosochloramphenicol [extracellular space] <-> Nitrosochloramphenicol [cytosol]

455. Nitrazepam transport, reversible, hypothetical reaction
   Nitrazepam, Benzalin, Neozepam [extracellular space] <-> Nitrazepam, Benzalin, Neozepam [cytosol]

456. cadmium transport out via antiport, reversible
   Cadmium [cytosol] + H+ [extracellular space] + potassium [extracellular space] <-> Cadmium [extracellular space] + H+ [cytosol] + potassium [cytosol]
   Genes: SAG0302_RS117710

457. potassium transport via uniport reversible (facilitated diffusion)
   potassium [extracellular space] <-> potassium [cytosol]

458. potassium proton antiporter irreversible
   H+ [extracellular space] + potassium [cytosol] -> H+ [cytosol] + potassium [extracellular space]
   Genes: (SAG0302_RS114235 or SAG0302_RS114420) or (SAG0302_RS114230 or SAG0302_RS114425)

459. Zinc transport out via antiport
   H+ [extracellular space] + potassium [extracellular space] + Zinc [cytosol] <-> H+ [cytosol] + potassium [cytosol] + Zinc [extracellular space]
   Genes: SAG0302_RS117710

460. zinc transport via ABC system, EC 3.6.3.5
   ATP [cytosol] + H2O [cytosol] + Zinc [extracellular space] -> ADP [cytosol] + H+ [cytosol] + phosphate [cytosol] + Zinc [cytosol]
   Genes: SAG0302_RS119090 and unknown gene and SAG0302_RS119095

461. beta-glucuronidase reaction product export Chloramphenicol
   Chloramphenicol [cytosol] -> Chloramphenicol [extracellular space]

462. Chloramphenicol transport, reversible, hypothetical reaction
   Chloramphenicol [extracellular space] <-> Chloramphenicol [cytosol]

463. Copper transport via ABC system, EC 3.6.3.4
   ATP [cytosol] + Cu2+ [extracellular space] + H2O [cytosol] -> ADP [cytosol] + Cu2+ [cytosol] + H+ [cytosol] + phosphate [cytosol]
   Genes: SAG0302_RS116550

464. Copper export via ATPase, EC 3.6.3, 3.6.3.4
   ATP [cytosol] + Cu2+ [cytosol] + H2O [cytosol] -> ADP [cytosol] + Cu2+ [extracellular space] + H+ [cytosol] + phosphate [cytosol]
   Genes: SAG0302_RS116550

465. transport of D-Glucuronate Hesperetin 3-O-Glucuronide (Aglycone Of Hesperidin)
   Hesperetin 3-O-Glucuronide (Aglycone Of Hesperidin) [extracellular space] -> Hesperetin 3-O-Glucuronide (Aglycone Of Hesperidin) [cytosol]
   Genes: 1154893.3.202_58.peg

466. beta-glucuronidase reaction product export Hesperetin 3-O-Glucuronide (Aglycone Of Hesperidin)
   Hesperetin 3-O-Glucuronide (Aglycone Of Hesperidin) [cytosol] -> Hesperetin 3-O-Glucuronide (Aglycone Of Hesperidin) [extracellular space]

467. transport of D-Glucuronate Hesperetin 7-O-Glucuronide (Aglycone Of Hesperidin)
   Hesperetin 7-O-Glucuronide (Aglycone Of Hesperidin) [extracellular space] -> Hesperetin 7-O-Glucuronide (Aglycone Of Hesperidin) [cytosol]
   Genes: 1154893.3.202_58.peg

468. beta-glucuronidase reaction product export Hesperetin 7-O-Glucuronide (Aglycone Of Hesperidin)
   Hesperetin 7-O-Glucuronide (Aglycone Of Hesperidin) [cytosol] -> Hesperetin 7-O-Glucuronide (Aglycone Of Hesperidin) [extracellular space]

469. magnesium transport via ABC system, EC 3.6.3.2
   ATP [cytosol] + H2O [cytosol] + magnesium [extracellular space] -> ADP [cytosol] + H+ [cytosol] + magnesium [cytosol] + phosphate [cytosol]

470. magnesium transport in/out via permease (no H+)
   magnesium [cytosol] <-> magnesium [extracellular space]
   Genes: (QOR44_RS04195 [WP_000634649.1] or QOR44_RS08320 [WP_000812124.1]) or (SAG0302_RS114775 or SAG0302_RS119410 or SAG0302_RS117630)

471. D-ribose transport out via ABC system
   ATP [cytosol] + H2O [cytosol] + D-ribose [cytosol] -> ADP [cytosol] + H+ [cytosol] + phosphate [cytosol] + D-ribose [extracellular space]
   Genes: SAG0302_RS115545 and SAG0302_RS115530 and SAG0302_RS115540 and SAG0302_RS115535

472. D-ribose transport via ABC system, EC 3.6.3.17
   ATP [cytosol] + H2O [cytosol] + D-ribose [extracellular space] -> ADP [cytosol] + H+ [cytosol] + phosphate [cytosol] + D-ribose [cytosol]
   Genes: SAG0302_RS115540 and SAG0302_RS115530 and SAG0302_RS115535 and SAG0302_RS115545

473. transport of D-Glucuronate N-(2-Methyl-3-Chloro-5-Hydroxyphenyl)-Anthranilic Acid
   N-(2-Methyl-3-Chloro-5-Hydroxyphenyl)-Anthranilic Acid [extracellular space] -> N-(2-Methyl-3-Chloro-5-Hydroxyphenyl)-Anthranilic Acid [cytosol]
   Genes: 1154893.3.202_58.peg

474. beta-glucuronidase reaction product export N-(2-Methyl-3-Chloro-5-Hydroxyphenyl)-Anthranilic Acid
   N-(2-Methyl-3-Chloro-5-Hydroxyphenyl)-Anthranilic Acid [cytosol] -> N-(2-Methyl-3-Chloro-5-Hydroxyphenyl)-Anthranilic Acid [extracellular space]

Subsystem: Transport, extracellular